Glucosinolate biosynthesis in Staphylococcus aureus 08BA02176
Subsystem of 1229492.3 (emmamglass/PATHGENN), a genome-scale metabolic model of Staphylococcus aureus 08BA02176. It holds 6 reactions and 1 gene.
The model file names no subsystems; reactions are grouped by the subsystem or pathway that their identifiers have in BiGG, VMH, KEGG or MetaCyc, so a group may be only a fragment of its pathway.
Identifiers like suu:M013TW_2012 are KEGG genes, often of other species, which seem to stand in for this genome's matching genes.

1. 2-(2'-methylthio)ethylmalate hydroxymutase (rxn13975_c), EC 5.4.4.-
   2-(2'-Methylthio)ethylmalate <=> 3-(2'-Methylthio)ethylmalate  (cytosol)
   Genes: suu:M013TW_2012

2. 2-(3'-methylthio)heptylmalate hydroxymutase (rxn14156_c), EC 5.4.4.-
   2-(7'-Methylthio)heptylmalate <=> 3-(7'-Methylthio)heptylmalate  (cytosol)
   Genes: suu:M013TW_2012

3. 2-(3'-methylthio)butylmalate hydroxymutase (rxn14059_c), EC 5.4.4.-
   2-(4'-Methylthio)butylmalate <=> 3-(4'-Methylthio)butylmalate  (cytosol)
   Genes: suu:M013TW_2012

4. 2-(3'-methylthio)pentylmalate hydroxymutase (rxn14278_c), EC 5.4.4.-
   2-(5'-Methylthio)pentylmalate <=> 3-(5'-Methylthio)pentylmalate  (cytosol)
   Genes: suu:M013TW_2012

5. 2-(3'-methylthio)hexylmalate hydroxymutase (rxn13995_c), EC 5.4.4.-
   2-(6'-Methylthio)hexylmalate <=> 3-(6'-Methylthio)hexylmalate  (cytosol)
   Genes: suu:M013TW_2012

6. 2-(3'-methylthio)propylmalate hydroxymutase (rxn14248_c), EC 5.4.4.-
   2-(3'-Methylthio)propylmalate <=> 3-(3'-Methylthio)propylmalate  (cytosol)
   Genes: suu:M013TW_2012